One subsystem of Solanum_tuberosum_SEED_model (dengxiao01/model_contorl), a genome-scale metabolic model of Solanum tuberosum: 14 reactions and 1 gene.
The model file names no subsystems; reactions are grouped by the subsystem or pathway that their identifiers have in BiGG, VMH, KEGG or MetaCyc, so a group may be only a fragment of its pathway.

- ATP + L-Glutamate + Tetrahydrofolate → ADP + Phosphate + H+ + THF-L-glutamate in the cytosol_0. Tetrahydrofolate:L-glutamate gamma-ligase (ADP-forming) (EC 6.3.2.17), encoded by unknown gene.
- ATP + L-Glutamate + Tetrahydrofolate → ADP + Phosphate + H+ + THF-L-glutamate in the mitochondria_0. Tetrahydrofolate:L-glutamate gamma-ligase (ADP-forming) (EC 6.3.2.17), encoded by unknown gene.
- L-Glutamine + Chorismate ⇌ L-Glutamate + ADC in the stroma_0. chorismate:L-glutamine aminotransferase (EC 2.6.1.85), encoded by unknown gene.
- ATP + L-Glutamate + Tetrahydrofolate → ADP + Phosphate + H+ + THF-L-glutamate in the stroma_0. Tetrahydrofolate:L-glutamate gamma-ligase (ADP-forming) (EC 6.3.2.17), encoded by unknown gene.
- ADC → Pyruvate + H+ + ABEE in the stroma_0. aminodeoxychorismate lyase d0 (EC 4.1.3.38), encoded by unknown gene.
- ATP + 6-hydroxymethyl dihydropterin → AMP + H+ + 2-Amino-4-hydroxy-6-hydroxymethyl-7-8-dihydropteridinediphosphate in the mitochondria_0. ATP 2 amino 4 hydroxy 6 hydroxymethyl 7 8 dihydropteridine 6 pyrophosphotransferase m0 (EC 2.7.6.3), encoded by PGSC0003DMT400072898.
- ABEE + 2-Amino-4-hydroxy-6-hydroxymethyl-7-8-dihydropteridinediphosphate → PPi + H+ + Dihydropteroate in the mitochondria_0. 2 amino 4 hydroxy 6 hydroxymethyl 7 8 dihydropteridine diphosphate 4 aminobenzoate 2 amino 4 hydroxydihydropteridine 6 methenyltransferase m0 (EC 2.5.1.15), encoded by PGSC0003DMT400072898.
- ATP + L-Glutamate + Dihydropteroate → ADP + Phosphate + H+ + Dihydrofolate in the mitochondria_0. 7,8-dihydrofolate synthetase (EC 6.3.2.12, 6.3.2.17), encoded by unknown gene.
- Dihydroneopterin ⇌ Glycolaldehyde + 6-hydroxymethyl dihydropterin in the cytosol_0. 2 amino 4 hydroxy 6 D erythro 1 2 3 trihydroxypropyl 7 8 dihydropteridine glycolaldehyde lyase (EC 4.1.2.25), encoded by unknown gene.
- ATP + 6-hydroxymethyl dihydropterin → AMP + H+ + 2-Amino-4-hydroxy-6-hydroxymethyl-7-8-dihydropteridinediphosphate in the cytosol_0. ATP 2 amino 4 hydroxy 6 hydroxymethyl 7 8 dihydropteridine 6 pyrophosphotransferase (EC 2.7.6.3), encoded by PGSC0003DMT400072898.
- ABEE + 2-Amino-4-hydroxy-6-hydroxymethyl-7-8-dihydropteridinediphosphate → PPi + H+ + Dihydropteroate in the cytosol_0. 2 amino 4 hydroxy 6 hydroxymethyl 7 8 dihydropteridine diphosphate 4 aminobenzoate 2 amino 4 hydroxydihydropteridine 6 methenyltransferase (EC 2.5.1.15), encoded by PGSC0003DMT400072898.
- Phosphate + Dihydroneopterin ⇌ H2O + Dihydroneopterin phosphate in the cytosol_0. Dihydroneopterin monophosphate dephosphorylase (EC 3.6.1.-), encoded by unknown gene.
- H2O + 7,8-Dihydroneopterin 3'-triphosphate → PPi + 2 H+ + Dihydroneopterin phosphate in the cytosol_0. Dihydroneopterin triphosphate pyrophosphatase (EC 3.6.1.-, 3.6.1.67), encoded by unknown gene.
- ADC → Pyruvate + H+ + ABEE in the cytosol_0. aminodeoxychorismate lyase (EC 4.1.3.38), encoded by unknown gene.

Subsystem: Folate biosynthesis